A KEGG organism pathway
Organism: Vibrio cholerae O1 M66-2 (Prokaryotes > Bacteria > other Gammaproteobacteria > Vibrio)
Derived from the reference map by orthology, which does not show that the pathway is active here.

## Reaction sequence 1
1. L-Aspartate => Iminoaspartate. L-Aspartate + Oxygen <=> Iminoaspartate + Hydrogen peroxide (R00481, EC 1.4.3.16). Catalysed by L-aspartate oxidase: nadB (VCM66_2392).
2. Iminoaspartate => Quinolinate. Quinolinate + 2 H2O + Orthophosphate <=> Iminoaspartate + Glycerone phosphate (R04292, EC 2.5.1.72). Catalysed by quinolinate synthase: nadA (VCM66_1756).
3. Quinolinate => Nicotinate D-ribonucleotide. Nicotinate D-ribonucleotide + Diphosphate + CO2 <=> Quinolinate + 5-Phospho-alpha-D-ribose 1-diphosphate (R03348, EC 2.4.2.19). Catalysed by nicotinate-nucleotide pyrophosphorylase (carboxylating): nadC (VCM66_2345).
4. Nicotinate D-ribonucleotide <=> Deamino-NAD+. ATP + Nicotinate D-ribonucleotide <=> Diphosphate + Deamino-NAD+ (R03005, EC 2.7.7.18). Catalysed by nicotinate-nucleotide adenylyltransferase: VCM66_A0204.
5. Deamino-NAD+ => NAD+. ATP + Deamino-NAD+ + Ammonia <=> AMP + Diphosphate + NAD+ (R00189, EC 6.3.1.5). Catalysed by NAD+ synthase: nadE (VCM66_A0203).

## Further reactions
- Succinate semialdehyde => Succinate. Succinate semialdehyde + NAD+ + H2O <=> Succinate + NADH + H+ (R00713, EC 1.2.1.16). Catalysed by succinate-semialdehyde dehydrogenase / glutarate-semialdehyde dehydrogenase: gabD (VCM66_1684).
- Succinate semialdehyde => Succinate. Succinate semialdehyde + NADP+ + H2O <=> Succinate + NADPH + H+ (R00714, EC 1.2.1.16, 1.2.1.79). Catalysed by succinate-semialdehyde dehydrogenase / glutarate-semialdehyde dehydrogenase: gabD.
- Nicotinate D-ribonucleotide <=> Nicotinate. Nicotinate D-ribonucleotide + Diphosphate + ADP + Orthophosphate <=> Nicotinate + 5-Phospho-alpha-D-ribose 1-diphosphate + ATP + H2O + H+ (R01724, EC 6.3.4.21). Catalysed by nicotinate phosphoribosyltransferase: pncB (VCM66_A0096).
- Nicotinate D-ribonucleotide => Nicotinate D-ribonucleoside. Nicotinate D-ribonucleotide + H2O <=> Nicotinate D-ribonucleoside + Orthophosphate (R03346, EC 3.1.3.5). Catalysed by 5'-nucleotidase: VCM66_A0504; 5'/3'-nucleotidase: surE (VCM66_0489); 5'-nucleotidase / UDP-sugar diphosphatase: ushA (VCM66_2097).
- Nicotinate D-ribonucleoside <=> Nicotinate. Nicotinate D-ribonucleoside + Orthophosphate <=> Nicotinate + alpha-D-Ribose 1-phosphate + H+ (R02295, EC 2.4.2.1). Catalysed by purine-nucleoside phosphorylase: deoD-2 (VCM66_A0050), deoD-1 (VCM66_2270).
- Deamino-NAD+ => Nicotinate D-ribonucleotide. Deamino-NAD+ + H2O <=> AMP + Nicotinate D-ribonucleotide (R03004, EC 3.6.1.22, 3.6.1.9). Catalysed by NAD+ diphosphatase: VCM66_0315; nucleoside triphosphate diphosphatase: mazG (VCM66_2373).
- Nicotinamide => Nicotinate. Nicotinamide + H2O <=> Nicotinate + Ammonia (R01268, EC 3.5.1.19). Catalysed by nicotinamidase/pyrazinamidase: pncA (VCM66_A0670).
- NAD+ => Nicotinamide D-ribonucleotide. NAD+ + H2O <=> AMP + Nicotinamide D-ribonucleotide (R00103, EC 3.6.1.22, 3.6.1.9). Catalysed by NAD+ diphosphatase: VCM66_0315; nucleoside triphosphate diphosphatase: mazG.
- Nicotinamide D-ribonucleotide <=> NAD+. ATP + Nicotinamide D-ribonucleotide <=> Diphosphate + NAD+ (R00137, EC 2.7.7.18). Catalysed by nicotinate-nucleotide adenylyltransferase: VCM66_A0204.
- NAD+ => NADP+. ATP + NAD+ <=> ADP + NADP+ (R00104, EC 2.7.1.23). Catalysed by NAD+ kinase: VCM66_0810.
- NAD+ <=> NADP+. NADPH + NAD+ <=> NADP+ + NADH (R00112, EC 1.6.1.1). Catalysed by NAD(P) transhydrogenase: dude (VCM66_0151).
- NAD+ => Nicotinamide. NAD+ + Histone N6-acetyl-L-lysine + H2O <=> Nicotinamide + Histone-L-lysine + O-Acetyl-ADP-ribose + H+ (R10633, EC 2.3.1.286). Catalysed by NAD-dependent protein deacetylase/lipoamidase: cobB (VCM66_1451).
- NAD+ => Nicotinamide. NAD+ + Protein N6-acetyl-L-lysine + H2O <=> Nicotinamide + Protein lysine + O-Acetyl-ADP-ribose + H+ (R10634, EC 2.3.1.286). Catalysed by NAD-dependent protein deacetylase/lipoamidase: cobB.
- NAD+ <=> NADP+. NADPH + NAD+ + H+ <=> NADP+ + NADH + H+ (R13176, EC 7.1.1.1). Catalysed by proton-translocating NAD(P)+ transhydrogenase subunit alpha: pntA (VCM66_A0522); proton-translocating NAD(P)+ transhydrogenase subunit beta: pntB (VCM66_A0523).
- Nicotinamide D-ribonucleotide => Nicotinate D-ribonucleotide. Nicotinamide D-ribonucleotide + H2O <=> Nicotinate D-ribonucleotide + Ammonia (R02322, EC 3.5.1.42). Catalysed by nicotinamide-nucleotide amidase: VCM66_0500.
- Nicotinamide D-ribonucleotide => Nicotinamide-beta-riboside. Nicotinamide D-ribonucleotide + H2O <=> Nicotinamide-beta-riboside + Orthophosphate (R02323, EC 3.1.3.5). Catalysed by 5'-nucleotidase: VCM66_A0504; 5'/3'-nucleotidase: surE; 5'-nucleotidase / UDP-sugar diphosphatase: ushA.
- Nicotinamide-beta-riboside <=> Nicotinamide. Nicotinamide-beta-riboside + Orthophosphate <=> Nicotinamide + alpha-D-Ribose 1-phosphate (R02294, EC 2.4.2.1). Catalysed by purine-nucleoside phosphorylase: deoD-2, deoD-1.

This pathway is Nicotinate and nicotinamide metabolism - Vibrio cholerae O1 M66-2.
KEGG pathway vcm00760
Class: Metabolism > Metabolism of cofactors and vitamins

## Modules complete in this genome
- NAD biosynthesis, aspartate => quinolinate => NAD (M00115)
